A KEGG organism pathway
Organism: Treponema pallidum subsp. pallidum DAL-1 (Prokaryotes > Bacteria > Spirochaetota > Treponema)
Projected from a reference pathway through KEGG orthologs, so not all of it need apply to this organism.

Reaction sequence 1 (genes listed for only part of it):
Step 1: D-Fructose 6-phosphate => D-Glucosamine 6-phosphate. L-Glutamine + D-Fructose 6-phosphate <=> L-Glutamate + D-Glucosamine 6-phosphate (R00768, EC 2.6.1.16). Catalysed by glutamine---fructose-6-phosphate transaminase (isomerizing): glmS (TPADAL_0861).
Step 2: D-Glucosamine 6-phosphate <=> alpha-D-Glucosamine 1-phosphate. Reaction R02060. No gene is listed for this step.
Step 3: alpha-D-Glucosamine 1-phosphate => N-Acetyl-alpha-D-glucosamine 1-phosphate. Reaction R05332. No gene is listed for this step.
Step 4: N-Acetyl-alpha-D-glucosamine 1-phosphate => UDP-N-acetyl-alpha-D-glucosamine. Reaction R00416. No gene is listed for this step.
Step 5: UDP-N-acetyl-alpha-D-glucosamine => UDP-N-acetyl-3-(1-carboxyvinyl)-D-glucosamine. Phosphoenolpyruvate + UDP-N-acetyl-alpha-D-glucosamine <=> UDP-N-acetyl-3-(1-carboxyvinyl)-D-glucosamine + Orthophosphate (R00660, EC 2.5.1.7). Catalysed by UDP-N-acetylglucosamine 1-carboxyvinyltransferase: murA (TPADAL_0029).
Step 6: UDP-N-acetyl-3-(1-carboxyvinyl)-D-glucosamine => UDP-N-acetylmuramate. UDP-N-acetylmuramate + NAD+ <=> UDP-N-acetyl-3-(1-carboxyvinyl)-D-glucosamine + NADH + H+ (R03191, EC 1.3.1.98). Catalysed by UDP-N-acetylmuramate dehydrogenase: murB (TPADAL_0090). Alternatively: UDP-N-acetylmuramate + NADP+ <=> UDP-N-acetyl-3-(1-carboxyvinyl)-D-glucosamine + NADPH + H+ (R03192, EC 1.3.1.98). Catalysed by UDP-N-acetylmuramate dehydrogenase: murB.

Reaction sequence 2 (genes listed for only part of it):
Step 1: alpha-D-Glucose => alpha-D-Glucose 6-phosphate. ATP + alpha-D-Glucose <=> ADP + alpha-D-Glucose 6-phosphate (R01786, EC 2.7.1.1). Catalysed by hexokinase: TPADAL_0505.
Step 2: alpha-D-Glucose 6-phosphate <=> D-Glucose 1-phosphate. D-Glucose 1-phosphate <=> alpha-D-Glucose 6-phosphate (R00959, EC 5.4.2.2). Catalysed by phosphoglucomutase: TPADAL_0642.
Step 3: D-Glucose 1-phosphate <=> UDP-glucose. Reaction R00289. No gene is listed for this step.

Further reactions:
D-Mannose => D-Mannose 6-phosphate. ATP + D-Mannose <=> ADP + D-Mannose 6-phosphate (R01326, EC 2.7.1.1). Catalysed by hexokinase: TPADAL_0505.
alpha-D-Galactose => alpha-D-Galactose 1-phosphate. ATP + alpha-D-Galactose <=> ADP + alpha-D-Galactose 1-phosphate (R01092, EC 2.7.1.6). Catalysed by galactokinase: galK (TPADAL_0418).
D-Glucosamine => D-Glucosamine 6-phosphate. ATP + D-Glucosamine <=> ADP + D-Glucosamine 6-phosphate (R01961, EC 2.7.1.1). Catalysed by hexokinase: TPADAL_0505.
alpha-D-Glucose 6-phosphate <=> beta-D-Fructose 6-phosphate (R02740, EC 5.3.1.9). Catalysed by glucose-6-phosphate isomerase: pgi (TPADAL_0475).
alpha-D-Glucose 6-phosphate <=> D-Fructose 6-phosphate (R13199, EC 5.3.1.9). Catalysed by glucose-6-phosphate isomerase: pgi.
D-Fructose => D-Fructose 6-phosphate. ATP + D-Fructose <=> ADP + D-Fructose 6-phosphate (R00760, EC 2.7.1.1). Catalysed by hexokinase: TPADAL_0505.

This pathway is Amino sugar and nucleotide sugar metabolism - Treponema pallidum subsp. pallidum DAL-1.
KEGG pathway tpu00520
Class: Metabolism > Glycan biosynthesis and metabolism
